A KEGG organism pathway
Organism: Microbulbifer spongiae (Prokaryotes > Bacteria > other Gammaproteobacteria > Microbulbifer)
Projected from a reference pathway through KEGG orthologs, so not all of it need apply to this organism.
Only part of this genome's gene assignments is listed here.

Reaction sequence 1 (genes listed for only part of it):
(1) alpha-D-Glucose => alpha-D-Glucose 6-phosphate. ATP + alpha-D-Glucose <=> ADP + alpha-D-Glucose 6-phosphate (R01786, EC 2.7.1.2). Catalysed by glucokinase: glk (M8T91_02130).
(2) alpha-D-Glucose 6-phosphate <=> D-Fructose 6-phosphate (R13199, EC 5.3.1.9). Catalysed by glucose-6-phosphate isomerase: pgi (M8T91_12590).
(3) D-Fructose 6-phosphate => D-Fructose 1,6-bisphosphate. ATP + D-Fructose 6-phosphate <=> ADP + D-Fructose 1,6-bisphosphate (R00756, EC 2.7.1.11). Catalysed by ATP-dependent phosphofructokinase / diphosphate-dependent phosphofructokinase: M8T91_12790.
(4) D-Fructose 1,6-bisphosphate <=> Glycerone phosphate + D-Glyceraldehyde 3-phosphate (R01068, EC 4.1.2.13). Catalysed by fructose-bisphosphate aldolase, class I: M8T91_12250; fructose-bisphosphate aldolase, class II: fba (M8T91_02250).
(5) Glycerone phosphate <=> D-Glyceraldehyde 3-phosphate. D-Glyceraldehyde 3-phosphate <=> Glycerone phosphate (R01015, EC 5.3.1.1). Catalysed by triosephosphate isomerase (TIM): tpiA (M8T91_03490).
(6) D-Glyceraldehyde 3-phosphate <=> 3-Phospho-D-glyceroyl phosphate. Reaction R01061 or R01063.
(7) 3-Phospho-D-glyceroyl phosphate <=> 3-Phospho-D-glycerate. Reaction R01512.
(8) 3-Phospho-D-glycerate <=> 2-Phospho-D-glycerate. 2-Phospho-D-glycerate <=> 3-Phospho-D-glycerate (R01518, EC 5.4.2.12). Catalysed by 2,3-bisphosphoglycerate-independent phosphoglycerate mutase: gpmI (M8T91_00610).
(9) 2-Phospho-D-glycerate <=> Phosphoenolpyruvate. 2-Phospho-D-glycerate <=> Phosphoenolpyruvate + H2O (R00658, EC 4.2.1.11). Catalysed by enolase 1/2/3: eno (M8T91_04325).
(10) Phosphoenolpyruvate => Pyruvate. ATP + Pyruvate <=> ADP + Phosphoenolpyruvate (R00200, EC 2.7.1.40). Catalysed by pyruvate kinase: pyk (M8T91_04545).

Reaction sequence 2:
(1) D-Fructose 6-phosphate + D-Glyceraldehyde 3-phosphate <=> D-Erythrose 4-phosphate + D-Xylulose 5-phosphate (R01067, EC 2.2.1.1). Catalysed by transketolase: tkt (M8T91_17645).
(2) D-Erythrose 4-phosphate + D-Fructose 6-phosphate <=> Sedoheptulose 7-phosphate + D-Glyceraldehyde 3-phosphate. Sedoheptulose 7-phosphate + D-Glyceraldehyde 3-phosphate <=> D-Erythrose 4-phosphate + D-Fructose 6-phosphate (R08575, EC 2.2.1.2). Catalysed by transaldolase: tal (M8T91_14565).
(3) Sedoheptulose 7-phosphate + D-Glyceraldehyde 3-phosphate <=> D-Ribose 5-phosphate + D-Xylulose 5-phosphate (R01641, EC 2.2.1.1). Catalysed by transketolase: tkt.
(4) D-Xylulose 5-phosphate <=> D-Ribulose 5-phosphate. D-Ribulose 5-phosphate <=> D-Xylulose 5-phosphate (R01529, EC 5.1.3.1). Catalysed by ribulose-phosphate 3-epimerase: rpe (M8T91_16335).
(5) D-Ribulose 5-phosphate <=> D-Ribose 5-phosphate. D-Ribose 5-phosphate <=> D-Ribulose 5-phosphate (R01056, EC 5.3.1.6). Catalysed by ribose 5-phosphate isomerase A: rpiA (M8T91_16950).

Reaction sequence 3:
(1) Glycine + Lipoylprotein <=> [Protein]-S8-aminomethyldihydrolipoyllysine + CO2 (R03425, EC 1.4.4.2). Catalysed by glycine cleavage system P protein (glycine dehydrogenase): gcvP (M8T91_12685).
(2) [Protein]-S8-aminomethyldihydrolipoyllysine + Tetrahydrofolate <=> Dihydrolipoylprotein + 5,10-Methylenetetrahydrofolate + Ammonia (R04125, EC 2.1.2.10). Catalysed by glycine cleavage system T protein (aminomethyltransferase): gcvT (M8T91_16880).
(3) Dihydrolipoylprotein => Lipoylprotein. Dihydrolipoylprotein + NAD+ <=> Lipoylprotein + NADH + H+ (R03815, EC 1.8.1.4). Catalysed by dihydrolipoyl dehydrogenase: lpdA (M8T91_07670).
(4) From the substrate of step 2: Glycine + Tetrahydrofolate => Ammonia + 5,10-Methylenetetrahydrofolate. Glycine + Tetrahydrofolate + NAD+ <=> 5,10-Methylenetetrahydrofolate + Ammonia + CO2 + NADH + H+ (R01221, EC 1.4.1.27). Catalysed by glycine cleavage system P protein (glycine dehydrogenase): gcvP; dihydrolipoyl dehydrogenase: lpdA; glycine cleavage system T protein (aminomethyltransferase): gcvT; glycine cleavage system H protein: gcvH (M8T91_16875).

Reaction sequence 4:
(1) 3-Phospho-D-glycerate => 3-Phosphonooxypyruvate. 3-Phospho-D-glycerate + NAD+ <=> 3-Phosphonooxypyruvate + NADH + H+ (R01513, EC 1.1.1.95). Catalysed by D-3-phosphoglycerate dehydrogenase / 2-oxoglutarate reductase: serA (M8T91_02115).
(2) 3-Phosphonooxypyruvate => O-Phospho-L-serine. O-Phospho-L-serine + 2-Oxoglutarate <=> 3-Phosphonooxypyruvate + L-Glutamate (R04173, EC 2.6.1.52). Catalysed by phosphoserine aminotransferase: serC (M8T91_08840).
(3) O-Phospho-L-serine => L-Serine. O-Phospho-L-serine + H2O <=> L-Serine + Orthophosphate (R00582, EC 3.1.3.3). Catalysed by phosphoserine phosphatase: serB (M8T91_17070).

Reaction sequence 5:
(1) Oxaloacetate + Acetyl-CoA <=> Citrate. Citrate + CoA <=> Acetyl-CoA + H2O + Oxaloacetate (R00351, EC 2.3.3.1, 2.3.3.5). Catalysed by citrate synthase: gltA (M8T91_07635); 2-methylcitrate synthase: prpC (M8T91_09305).
(2) Citrate => Isocitrate. Citrate <=> cis-Aconitate + H2O (R01325, EC 4.2.1.3). Catalysed by aconitate hydratase 2 / 2-methylisocitrate dehydratase: acnB (M8T91_09495). Then: Isocitrate <=> cis-Aconitate + H2O (R01900, EC 4.2.1.3). Catalysed by aconitate hydratase 2 / 2-methylisocitrate dehydratase: acnB. Alternatively: Citrate <=> Isocitrate (R01324, EC 4.2.1.3). Catalysed by aconitate hydratase 2 / 2-methylisocitrate dehydratase: acnB.
(3) Isocitrate => 2-Oxoglutarate. Isocitrate + NADP+ <=> Oxalosuccinate + NADPH + H+ (R01899, EC 1.1.1.42). Catalysed by isocitrate dehydrogenase: icd (M8T91_10180). Then: Oxalosuccinate <=> 2-Oxoglutarate + CO2 (R00268, EC 1.1.1.42). Catalysed by isocitrate dehydrogenase: icd. Alternatively: Isocitrate + NADP+ <=> 2-Oxoglutarate + CO2 + NADPH + H+ (R00267, EC 1.1.1.42). Catalysed by isocitrate dehydrogenase: icd.

Reaction sequence 6 (genes listed for only part of it):
(1) beta-D-Glucose 6-phosphate => D-Glucono-1,5-lactone 6-phosphate. beta-D-Glucose 6-phosphate + NADP+ <=> D-Glucono-1,5-lactone 6-phosphate + NADPH + H+ (R02736, EC 1.1.1.363, 1.1.1.49). Catalysed by glucose-6-phosphate 1-dehydrogenase: zwf (M8T91_04525).
(2) D-Glucono-1,5-lactone 6-phosphate => 6-Phospho-D-gluconate. D-Glucono-1,5-lactone 6-phosphate + H2O <=> 6-Phospho-D-gluconate (R02035, EC 3.1.1.31). Catalysed by 6-phosphogluconolactonase: pgl (M8T91_04530).
(3) 6-Phospho-D-gluconate => 2-Dehydro-3-deoxy-6-phospho-D-gluconate. 6-Phospho-D-gluconate <=> 2-Dehydro-3-deoxy-6-phospho-D-gluconate + H2O (R02036, EC 4.2.1.12). Catalysed by phosphogluconate dehydratase: edd (M8T91_04520).
(4) 2-Dehydro-3-deoxy-6-phospho-D-gluconate <=> D-Glyceraldehyde 3-phosphate + Pyruvate. Reaction R05605.

Reaction sequence 7:
(1) L-Serine => O-Acetyl-L-serine. L-Serine + Acetyl-CoA <=> O-Acetyl-L-serine + CoA (R00586, EC 2.3.1.30). Catalysed by serine O-acetyltransferase: cysE (M8T91_13155), cysE (M8T91_16635).
(2) O-Acetyl-L-serine + Hydrogen sulfide => L-Cysteine. O-Acetyl-L-serine + Hydrogen sulfide <=> L-Cysteine + Acetate (R00897, EC 2.5.1.47). Catalysed by cysteine synthase: cysK (M8T91_01990).

Reaction sequence 8:
(1) Acetyl-CoA <=> Acetyl phosphate. Acetyl-CoA + Orthophosphate <=> CoA + Acetyl phosphate (R00230, EC 2.3.1.8). Catalysed by phosphate acetyltransferase: pta (M8T91_11130).
(2) Acetyl phosphate <=> Acetate. ATP + Acetate <=> ADP + Acetyl phosphate (R00315, EC 2.7.2.1). Catalysed by acetate kinase: M8T91_11125.

Reaction sequence 9 (genes listed for only part of it):
(1) Phosphoenolpyruvate => Oxaloacetate. Orthophosphate + Oxaloacetate <=> H2O + Phosphoenolpyruvate + CO2 (R00345, EC 4.1.1.31). Catalysed by phosphoenolpyruvate carboxylase: ppc (M8T91_16615).
(2) Oxaloacetate <=> (S)-Malate. Reaction R00343.
(3) (S)-Malate <=> Pyruvate + CO2. (S)-Malate + NADP+ <=> Pyruvate + CO2 + NADPH + H+ (R00216, EC 1.1.1.40). Catalysed by malate dehydrogenase (oxaloacetate-decarboxylating)(NADP+): M8T91_17365.
(4) Pyruvate => Phosphoenolpyruvate. Reaction R00206.

Further reactions:
* Acetyl-CoA => Malonyl-CoA. ATP + Acetyl-CoA + HCO3- <=> ADP + Orthophosphate + Malonyl-CoA (R00742, EC 6.4.1.2). Catalysed by acetyl-CoA carboxylase, biotin carboxylase subunit: accC (M8T91_16255); acetyl-CoA carboxylase carboxyl transferase subunit beta: accD (M8T91_05115); acetyl-CoA carboxylase biotin carboxyl carrier protein: accB (M8T91_16250).
* 3-Hydroxypropionyl-CoA => Propenoyl-CoA. 3-Hydroxypropionyl-CoA <=> Propenoyl-CoA + H2O (R03045, EC 4.2.1.17). Catalysed by 3-hydroxyacyl-CoA dehydrogenase / enoyl-CoA hydratase / 3-hydroxybutyryl-CoA epimerase / enoyl-CoA isomerase: fadB (M8T91_05300).
* Succinate <=> Fumarate. Quinone + Succinate <=> Hydroquinone + Fumarate (R02164, EC 1.3.5.1). Catalysed by succinate dehydrogenase flavoprotein subunit: sdhA (M8T91_03255), sdhA (M8T91_07650); succinate dehydrogenase cytochrome b subunit: sdhC (M8T91_03245), sdhC (M8T91_07640); succinate dehydrogenase membrane anchor subunit: sdhD (M8T91_03250), sdhD (M8T91_07645).
* Crotonoyl-CoA <=> (S)-3-Hydroxybutanoyl-CoA. (S)-3-Hydroxybutanoyl-CoA <=> Crotonoyl-CoA + H2O (R03026, EC 4.2.1.17). Catalysed by 3-hydroxyacyl-CoA dehydrogenase / enoyl-CoA hydratase / 3-hydroxybutyryl-CoA epimerase / enoyl-CoA isomerase: fadB.
* (S)-3-Hydroxybutanoyl-CoA <=> Acetoacetyl-CoA. (S)-3-Hydroxybutanoyl-CoA + NAD+ <=> Acetoacetyl-CoA + NADH + H+ (R01975, EC 1.1.1.35). Catalysed by 3-hydroxyacyl-CoA dehydrogenase / enoyl-CoA hydratase / 3-hydroxybutyryl-CoA epimerase / enoyl-CoA isomerase: fadB.
* Succinate <=> Succinyl-CoA. ATP + Succinate + CoA <=> ADP + Orthophosphate + Succinyl-CoA (R00405, EC 6.2.1.5). Catalysed by succinyl-CoA synthetase alpha subunit: sucD (M8T91_07680); succinyl-CoA synthetase beta subunit: sucC (M8T91_07675).
* D-Erythrose 4-phosphate + Glycerone phosphate => Sedoheptulose 1,7-bisphosphate. Sedoheptulose 1,7-bisphosphate <=> Glycerone phosphate + D-Erythrose 4-phosphate (R01829, EC 4.1.2.13). Catalysed by fructose-bisphosphate aldolase, class I: M8T91_12250; fructose-bisphosphate aldolase, class II: fba.
* Hydrogen peroxide => Oxygen. 2 Hydrogen peroxide <=> Oxygen + 2 H2O (R00009, EC 1.11.1.6). Catalysed by catalase: M8T91_16650.
* beta-D-Glucose 6-phosphate => D-Glucono-1,5-lactone 6-phosphate. beta-D-Glucose 6-phosphate + NAD+ <=> D-Glucono-1,5-lactone 6-phosphate + NADH + H+ (R10907, EC 1.1.1.363). Catalysed by glucose-6-phosphate 1-dehydrogenase: zwf.
* Acetate => Acetyl-CoA. ATP + Acetate + CoA <=> AMP + Diphosphate + Acetyl-CoA (R00235, EC 6.2.1.1). Catalysed by acetyl-CoA synthetase: acs (M8T91_16670).
* 10-Formyltetrahydrofolate => 5,10-Methenyltetrahydrofolate. 5,10-Methenyltetrahydrofolate + H2O <=> 10-Formyltetrahydrofolate + H+ (R01655, EC 3.5.4.9). Catalysed by methylenetetrahydrofolate dehydrogenase (NADP+) / methenyltetrahydrofolate cyclohydrolase: folD (M8T91_10650).
* 5,10-Methenyltetrahydrofolate => 5,10-Methylenetetrahydrofolate. 5,10-Methylenetetrahydrofolate + NADP+ <=> 5,10-Methenyltetrahydrofolate + NADPH (R01220, EC 1.5.1.5). Catalysed by methylenetetrahydrofolate dehydrogenase (NADP+) / methenyltetrahydrofolate cyclohydrolase: folD.
* 5,10-Methylenetetrahydrofolate => 5-Methyltetrahydrofolate. 5-Methyltetrahydrofolate + NAD+ <=> 5,10-Methylenetetrahydrofolate + NADH + H+ (R07168, EC 1.5.1.54). Catalysed by methylenetetrahydrofolate reductase (NADH): metF (M8T91_17625).
* 2-Methylcitrate => 2-Methyl-trans-aconitate. 2-Methylcitrate <=> 2-Methyl-trans-aconitate + H2O (R11263, EC 4.2.1.117). Catalysed by 2-methylcitrate dehydratase (2-methyl-trans-aconitate forming): acnD (M8T91_09300).
* 2-Methyl-trans-aconitate <=> (Z)-But-2-ene-1,2,3-tricarboxylate (R11264, EC 5.3.3.-). Catalysed by 2-methylaconitate isomerase: prpF (M8T91_09295).
* (Z)-But-2-ene-1,2,3-tricarboxylate <=> (2S,3R)-3-Hydroxybutane-1,2,3-tricarboxylate. (2S,3R)-3-Hydroxybutane-1,2,3-tricarboxylate <=> (Z)-But-2-ene-1,2,3-tricarboxylate + H2O (R04425, EC 4.2.1.99). Catalysed by aconitate hydratase 2 / 2-methylisocitrate dehydratase: acnB.
* (S)-Malate <=> Acetyl-CoA + Glyoxylate. (S)-Malate + CoA <=> Acetyl-CoA + H2O + Glyoxylate (R00472, EC 2.3.3.9). Catalysed by malate synthase: M8T91_11090.
* Pyruvate => Acetyl-CoA. Pyruvate + CoA + NAD+ <=> Acetyl-CoA + CO2 + NADH + H+ (R00209, EC 1.2.1.104). Catalysed by pyruvate dehydrogenase E1 component: aceE (M8T91_03780); dihydrolipoyl dehydrogenase: lpdA; pyruvate dehydrogenase E2 component (dihydrolipoyllysine-residue acetyltransferase): aceF (M8T91_03785).
* 2-Oxoglutarate => Succinyl-CoA. 2-Oxoglutarate + CoA + NAD+ <=> Succinyl-CoA + CO2 + NADH + H+ (R08549, EC 1.2.1.105). Catalysed by dihydrolipoyl dehydrogenase: lpdA; 2-oxoglutarate dehydrogenase E2 component (dihydrolipoamide succinyltransferase): odhB (M8T91_07665).
* alpha-D-Glucose 6-phosphate <=> beta-D-Fructose 6-phosphate (R02740, EC 5.3.1.9). Catalysed by glucose-6-phosphate isomerase: pgi.
* Formaldehyde => Formate. S-Formylglutathione + H2O <=> Formate + Glutathione (R00527, EC 3.1.2.12). Catalysed by S-formylglutathione hydrolase: fghA (M8T91_03030).

Other genes on the map:
* prpB (M8T91_09310): methylisocitrate lyase [K03417; EC 4.1.3.30]

The pathway described above: Carbon metabolism - Microbulbifer spongiae
KEGG pathway mspn01200
Class: Pathway map

Modules complete in this genome:
* Serine biosynthesis, glycerate-3P => serine (M00020)
* Cysteine biosynthesis, serine => cysteine (M00021)
* Citrate cycle, first carbon oxidation, oxaloacetate => 2-oxoglutarate (M00010)
* Citrate cycle, second carbon oxidation, 2-oxoglutarate => oxaloacetate (M00011)
* Glyoxylate cycle (M00012)
* Glycolysis, core module involving three-carbon compounds (M00002)
* Glycolysis (Embden-Meyerhof pathway), glucose => pyruvate (M00001)
* Pentose phosphate pathway, non-oxidative phase, fructose-6P => ribose-5P (M00007)
* Entner-Doudoroff pathway, glucose-6P => glyceraldehyde-3P + pyruvate (M00008)
* Glycine cleavage system (M00621)
* Phosphate acetyltransferase-acetate kinase pathway, acetyl-CoA => acetate (M00579)
* Pyruvate oxidation, pyruvate => acetyl-CoA (M00307)
* Methylcitrate cycle (M00982)
